Inositol phosphate metabolism - Xanthomonas sp. CPBF 426
KEGG pathway xaz00562
Organism: Xanthomonas sp. CPBF 426 (Prokaryotes > Bacteria > other Gammaproteobacteria > Xanthomonas)
Projected from a reference pathway through KEGG orthologs, so not all of it need apply to this organism.
Only part of this genome's gene assignments is listed here.
Class: Metabolism > Carbohydrate metabolism

[Reactions]
* Glycerone phosphate => D-Glyceraldehyde 3-phosphate. D-Glyceraldehyde 3-phosphate <=> Glycerone phosphate (R01015, EC 5.3.1.1). Catalysed by triosephosphate isomerase (TIM): XSP_002544.
